Organism: Bos taurus
Category: Metabolic
Propagated by homology from PW040743

Summary:
A triglyceride (TG, triacylglycerol, TAG, or triacylglyceride) is an ester derived from glycerol and three fatty acids. Triglycerides are the main constituents of body fat in humans and other animals, as well as vegetable fat. They are also present in the blood to enable the bidirectional transference of adipose fat and blood glucose from the liver, and are a major component of human skin oils. (Wikipedia) De novo biosynthesis of triglycerides is also known as the phosphatidic acid pathway, and it is mainly associated with the liver and adipose tissue. All membrane-localized enzymes are coloured dark green in the image. First, dihydroxyacetone phosphate (or glycerone phosphate) from glycolysis is used by the cytosolic enzyme glycerol-3-phosphate dehydrogenase [NAD(+)] to synthesize sn-glycerol 3-phosphate. Second, the mitochondrial outer membrane enzyme glycerol-3-phosphate acyltransferase esterifies an acyl-group to the sn-1 position of sn-glycerol 3-phosphate to form 1-acyl-sn-glycerol 3-phosphate (lysophosphatidic acid or LPA). The next three steps are localized to the endoplasmic reticulum membrane. The enzyme 1-acyl-sn-glycerol-3-phosphate acyltransferase converts LPA into phosphatidic acid (1,2-diacyl-sn-glycerol 3-phosphate) by esterifying an acyl-group to the sn-2 position of the glycerol backbone. Next, magnesium-dependent phosphatidate phosphatase catalyzes the conversion of phosphatidic acid into diacylglycerol. Last, the enzyme diacylglycerol O-acyltransferase synthesizes triacylglycerol from diacylglycerol and a fatty acyl-CoA.

Reactions among these elements:
1. Dihydroxyacetone phosphate + NADH => Glycerol 3-phosphate + NAD; catalyst: Glycerol-3-phosphate dehydrogenase [NAD(+)], cytoplasmic (GPD1)
2. Isoeicosanoyl-CoA + Glycerol 3-phosphate => Coenzyme A + LysoPA(i-20:0/0:0); catalyst: Glycerol-3-phosphate acyltransferase (GNPAT)
3. LysoPA(i-20:0/0:0) + Decanoyl-CoA => Coenzyme A + PA(i-20:0/10:0); catalyst: 1-Acyl-sn-glycerol-3-phosphate acyltransferase
4. PA(i-20:0/10:0) + Water => DG(i-20:0/10:0/0:0) + Phosphate; catalyst: Phosphatidate phosphatase
5. DG(i-20:0/10:0/0:0) + Tridecanoyl-CoA => TG(i-20:0/10:0/13:0) + Coenzyme A; catalyst: Diacylglycerol O-acyltransferase

Proteins:
Glycerol-3-phosphate dehydrogenase [NAD(+)], cytoplasmic (GPD1, Q5EA88)

Metabolites:
Coenzyme A; Decanoyl-CoA; DG(i-20:0/10:0/0:0); Dihydroxyacetone phosphate; Glycerol 3-phosphate; Hydrogen Ion; Isoeicosanoyl-CoA; LysoPA(i-20:0/0:0); NAD; NADH; PA(i-20:0/10:0); Phosphate; TG(i-20:0/10:0/13:0); Tridecanoyl-CoA; Water

Pathway: De Novo Triacylglycerol Biosynthesis TG(i-20:0/10:0/13:0) (PW165445)